One subsystem of BU (cumbof/muODE), a genome-scale metabolic model of an organism or community that the file does not name: 14 reactions and 11 genes.

1. CTP: 2-C-Methyl-D-erythritol 4-phosphate cytidylyltransferase, EC 2.7.7.60
   CTP + 2-C-methyl-D-erythritol4-phosphate ⇌ PPi + 4--cytidine5-diphospho-2-C-methyl-D-erythritol  (cytosol)
   Genes: CP102263_1_165 or CP102263_1_3105 or CP102263_1_795
   KEGG R05633; MetaNetX MNXR96807

2. ATP:4-(Cytidine 5'-diphospho)-2-C-methyl-D-erythritol 2-phosphotransferase, EC 2.7.1.148
   ATP + 4--cytidine5-diphospho-2-C-methyl-D-erythritol → H+ + ADP + 2-phospho-4--cytidine5-diphospho-2-C-methyl-D-erythritol  (cytosol)
   Genes: CP102263_1_3048
   KEGG R05634; MetaNetX MNXR96558

3. 2-Phospho-4-(cytidine 5'-diphospho)-2-C-methyl-D-erythritol CMP-lyase (cyclizing), EC 4.6.1.12
   2-phospho-4--cytidine5-diphospho-2-C-methyl-D-erythritol → CMP + 2-C-methyl-D-erythritol2-4-cyclodiphosphate  (cytosol)
   Genes: CP102263_1_310
   KEGG R05637; MetaNetX MNXR101424

4. 2C-methyl-D-erythritol 2,4 cyclodiphosphate dehydratase, EC 1.17.7.3
   H+ + NADH + 2-C-methyl-D-erythritol2-4-cyclodiphosphate → H2O + NAD + 1-Hydroxy-2-methyl-2-butenyl 4-diphosphate  (cytosol)
   Genes: CP102263_1_682

5. isopentenyl-diphosphate:NAD(P)+ oxidoreductase, EC 1.17.7.4
   H+ + NADPH + 1-Hydroxy-2-methyl-2-butenyl 4-diphosphate → H2O + NADP + Isopentenyldiphosphate  (cytosol)
   Genes: CP102263_1_3735

6. Isopentenyl-diphosphate delta3-delta2-isomerase, EC 5.3.3.2
   Isopentenyldiphosphate ⇌ DMAPP  (cytosol)
   KEGG R01123; MetaNetX MNXR100796

7. 1-hydroxy-2-methyl-2-(E)-butenyl 4-diphosphate reductase (dmpp), EC 1.17.7.4
   H2O + NAD + DMAPP → H+ + NADH + 1-Hydroxy-2-methyl-2-butenyl 4-diphosphate  (cytosol)
   Genes: CP102263_1_3735

8. dimethyallyl diphosphate:NADP+ oxidoreductase, EC 1.17.7.4
   H+ + NADPH + 1-Hydroxy-2-methyl-2-butenyl 4-diphosphate → H2O + NADP + DMAPP  (cytosol)
   Genes: CP102263_1_3735

9. isopentenyl-diphosphate:NAD+ oxidoreductase, EC 1.17.7.4
   H+ + NADH + 1-Hydroxy-2-methyl-2-butenyl 4-diphosphate → H2O + NAD + Isopentenyldiphosphate  (cytosol)
   Genes: CP102263_1_3735

10. (E)-4-hydroxy-3-methylbut-2-enyl-diphosphate synthase, EC 1.17.7.3
   2 H+ + 2-C-methyl-D-erythritol2-4-cyclodiphosphate + 2 Reducedferredoxin → H2O + 1-Hydroxy-2-methyl-2-butenyl 4-diphosphate + 2 Oxidizedferredoxin  (cytosol)
   Genes: CP102263_1_682

11. 1-Deoxy-D-xylulose-5-phosphate pyruvate-lyase (carboxylating), EC 2.2.1.7
   Pyruvate + H+ + Glyceraldehyde3-phosphate → CO2 + 1-deoxy-D-xylulose5-phosphate  (cytosol)
   Genes: CP102263_1_1564 or CP102263_1_1927
   KEGG R05636; MetaNetX MNXR97831

12. 1-Deoxy-D-xylulose-5-phosphate isomeroreductase, EC 1.1.1.267
   NADP + 2-C-methyl-D-erythritol4-phosphate ⇌ H+ + NADPH + 1-deoxy-D-xylulose5-phosphate  (cytosol)
   Genes: CP102263_1_3671
   KEGG R05688; MetaNetX MNXR97830

13. dTDP-4-amino-4,6-dideoxy-D-glucose acetyltransferase, EC 4.6.1.12
   Acetyl-CoA + dTDP-4-amino-4,6-dideoxy-D-galactose → H+ + CoA + dTDP-4-acetamido-4,6-dideoxy-D-galactose  (cytosol)
   Genes: CP102263_1_2935 or CP102263_1_310
   KEGG R10142; MetaNetX MNXR104757

14. Isopentenyl phosphate isomerase, EC 5.3.3.2
   Isopentenyl phosphate ⇌ DMAP  (cytosol)

Genes: CP102263_1_165, CP102263_1_3105, CP102263_1_795, CP102263_1_3048, CP102263_1_1564, CP102263_1_1927, CP102263_1_310, CP102263_1_3671, CP102263_1_3735, CP102263_1_682, CP102263_1_2935

Subsystem: methylerythritol phosphate pathway I